Gut microbiome atlas model msp_0654: One carbon pool by folate
Organism: Firmicutes bacterium CAG:103 (metagenomic species pangenome msp_0654)
7 reactions.
The model file names no subsystems; reactions are grouped by the subsystem or pathway that their identifiers have in BiGG, VMH, KEGG or MetaCyc, so a group may be only a fragment of its pathway.

1. 5-methyltetrahydrofolate:NAD+ oxidoreductase (rxn04954), EC 1.5.1.20
   NADH + H+ + 5-10-Methylenetetrahydrofolate → NAD + 5-Methyltetrahydrofolate  (cytosol)

2. Formate:tetrahydrofolate ligase (ADP-forming) (rxn00690), EC 3.5.4.9, 6.3.4.3
   ATP + Formate + Tetrahydrofolate → ADP + Phosphate + 10-Formyltetrahydrofolate  (cytosol)

3. 10-Formyltetrahydrofolate:L-methionyl-tRNA N-formyltransferase (rxn06538), EC 2.1.2.9
   10-Formyltetrahydrofolate + L-Methionyl-tRNA → H+ + Tetrahydrofolate + N-Formylmethionyl-tRNA  (cytosol)

4. 5,6,7,8-Tetrahydrofolate:NAD+ oxidoreductase (rxn14120), EC 1.5.1.3
   2 NAD + Tetrahydrofolate ⇌ 2 NADH + 2 H+ + Folate  (cytosol)

5. S-Aminomethyldihydrolipoylprotein:(6S)-tetrahydrofolate (rxn01652), EC 2.1.2.10
   H2O + 5-10-Methenyltetrahydrofolate ⇌ H+ + 5-Formyltetrahydrofolate  (cytosol)

6. 5-Formyltetrahydrofolate cyclo-ligase (ADP-forming) (rxn01653), EC 6.3.3.2
   ATP + 5-Formyltetrahydrofolate → ADP + Phosphate + 5-10-Methenyltetrahydrofolate  (cytosol)

7. rxn03005, EC 2.1.2.2
   H2O + 5-10-Methenyltetrahydrofolate + GAR → 2 H+ + Tetrahydrofolate + N-Formyl-GAR  (cytosol)